genome6 (anttonalberdi/metadeep): tRNA charging
Organism: an organism or community that the file does not name
21 reactions and 24 genes.
The model file names no subsystems; reactions are grouped by the subsystem or pathway that their identifiers have in BiGG, VMH, KEGG or MetaCyc, so a group may be only a fragment of its pathway.

- a tRNAglu + L-glutamate + ATP => an L-glutamyl-[tRNAGlu] + diphosphate + AMP in the cytosol. glutamate—tRNA ligase, encoded by NODE_133_length_83650_cov_31.370740_44.
- a tRNAArg + L-arginine + ATP => an L-arginyl-[tRNAArg] + diphosphate + AMP in the cytosol. arginine—tRNA ligase, encoded by NODE_102_length_90190_cov_32.326266_69.
- tRNAasp + L-aspartate + ATP => an L-aspartyl-[tRNAasp] + diphosphate + AMP in the cytosol. aspartate—tRNA ligase, encoded by (NODE_329_length_51103_cov_29.279678_13) or (NODE_102_length_90190_cov_32.326266_55).
- a tRNAHis + L-histidine + ATP => an L-histidyl-[tRNAHis] + diphosphate + AMP in the cytosol. histidine—tRNA ligase, encoded by NODE_102_length_90190_cov_32.326266_54.
- a tRNAGly + glycine + ATP => a glycyl-[tRNAGly] + diphosphate + AMP in the cytosol. glycine—tRNA ligase, encoded by NODE_839_length_26612_cov_26.104116_20.
- a tRNAPhe + L-phenylalanine + ATP => an L-phenylalanyl-[tRNAPhe] + diphosphate + AMP in the cytosol. phenylalanine—tRNA ligase, encoded by (NODE_165_length_75004_cov_27.181016_35) or (NODE_165_length_75004_cov_27.181016_34).
- elongator tRNAMet + L-methionine + ATP => an L-methionyl-[elongator tRNAMet] + diphosphate + AMP in the cytosol. methionine—tRNA ligase, encoded by NODE_24_length_133418_cov_36.668979_85.
- initiator tRNAMet + L-methionine + ATP => an L-methionyl-[initiator tRNAMet] + diphosphate + AMP in the cytosol. methionine—tRNA ligase, encoded by NODE_24_length_133418_cov_36.668979_85.
- a tRNAser + L-serine + ATP => an L-seryl-[tRNAser] + diphosphate + AMP in the cytosol. L-serine:tRNASer ligase (AMP-forming), encoded by NODE_20_length_141765_cov_40.212808_77.
- a tRNAGln + L-glutamine + ATP => an L-glutaminyl-[tRNAGln] + diphosphate + AMP in the cytosol. glutamine—tRNA ligase, encoded by NODE_150_length_80315_cov_29.544231_27.
- a tRNACys + L-cysteine + ATP => an L-cysteinyl-[tRNACys] + diphosphate + AMP in the cytosol. cysteine—tRNA ligase, encoded by NODE_150_length_80315_cov_29.544231_23.
- a tRNAPro + L-proline + ATP => an L-prolyl-[tRNAPro] + diphosphate + AMP in the cytosol. proline—tRNA ligase, encoded by NODE_539_length_37684_cov_32.258125_4.
- a tRNAIle + L-isoleucine + ATP => an L-isoleucyl-[tRNAIle] + diphosphate + AMP in the cytosol. isoleucine—tRNA ligase, encoded by NODE_36_length_121346_cov_38.786621_79.
- a tRNAThr + L-threonine + ATP => an L-threonyl-[tRNAThr] + diphosphate + AMP in the cytosol. threonine—tRNA ligase, encoded by NODE_539_length_37684_cov_32.258125_17.
- a tRNALeu + L-leucine + ATP => an L-leucyl-[tRNALeu] + diphosphate + AMP in the cytosol. leucine—tRNA ligase, encoded by NODE_142_length_81767_cov_28.870986_77.
- a tRNATyr + L-tyrosine + ATP => an L-tyrosyl-[tRNATyr] + diphosphate + AMP in the cytosol. tyrosine—tRNA ligase, encoded by NODE_142_length_81767_cov_28.870986_54.
- a tRNAAla + L-alanine + ATP => an L-alanyl-[tRNAAla] + diphosphate + AMP in the cytosol. alanine—tRNA ligase, encoded by (NODE_142_length_81767_cov_28.870986_53) or (NODE_37_length_120938_cov_34.814391_4).
- L-lysine + a tRNALys + ATP => an L-lysyl-[tRNALys] + diphosphate + AMP in the cytosol. lysine—tRNA ligase, encoded by NODE_1209_length_20288_cov_35.768794_7.
- a tRNAVal + L-valine + ATP => an L-valyl-[tRNAVal] + diphosphate + AMP in the cytosol. valine—tRNA ligase, encoded by NODE_106_length_88995_cov_33.936699_58.
- L-tryptophan + a tRNATrp + ATP => AMP + diphosphate + an L-tryptophanyl-[tRNATrp] in the cytosol. tryptophan—tRNA ligase, encoded by (NODE_5_length_178483_cov_27.003492_8) or (NODE_504_length_38856_cov_39.031417_12).
- tRNAAsn + L-asparagine + ATP => an L-asparaginyl-[tRNAAsn] + diphosphate + AMP in the cytosol. asparagine—tRNA ligase, encoded by NODE_448_length_41610_cov_32.899940_30.

Genes: NODE_133_length_83650_cov_31.370740_44, NODE_102_length_90190_cov_32.326266_69, NODE_329_length_51103_cov_29.279678_13, NODE_102_length_90190_cov_32.326266_55, NODE_102_length_90190_cov_32.326266_54, NODE_839_length_26612_cov_26.104116_20, NODE_165_length_75004_cov_27.181016_35, NODE_165_length_75004_cov_27.181016_34, NODE_24_length_133418_cov_36.668979_85, NODE_20_length_141765_cov_40.212808_77, NODE_150_length_80315_cov_29.544231_27, NODE_150_length_80315_cov_29.544231_23, NODE_539_length_37684_cov_32.258125_4, NODE_36_length_121346_cov_38.786621_79, NODE_539_length_37684_cov_32.258125_17, NODE_142_length_81767_cov_28.870986_77, NODE_142_length_81767_cov_28.870986_54, NODE_142_length_81767_cov_28.870986_53, NODE_37_length_120938_cov_34.814391_4, NODE_1209_length_20288_cov_35.768794_7, NODE_106_length_88995_cov_33.936699_58, NODE_5_length_178483_cov_27.003492_8, NODE_504_length_38856_cov_39.031417_12, NODE_448_length_41610_cov_32.899940_30